A KEGG organism pathway
Organism: Candidatus Nitrososphaera gargensis (Prokaryotes > Archaea > Nitrososphaerota > Nitrososphaera)
The steps and any description are KEGG's general ones. This genome's genes are matched to them by orthology.

## Reaction sequence 1
Step 1: Pyruvate => (S)-2-Acetolactate. (S)-2-Acetolactate + CO2 <=> 2 Pyruvate (R00226, EC 2.2.1.6). Catalysed by acetolactate synthase I/II/III large subunit: ilvB (Ngar_c22400); acetolactate synthase I/III small subunit: ilvH (Ngar_c22410).
Step 2: (S)-2-Acetolactate <=> 3-Hydroxy-3-methyl-2-oxobutanoic acid (R05071, EC 1.1.1.86). Catalysed by ketol-acid reductoisomerase: ilvC (Ngar_c24950).
Step 3: 3-Hydroxy-3-methyl-2-oxobutanoic acid => (R)-2,3-Dihydroxy-3-methylbutanoate. (R)-2,3-Dihydroxy-3-methylbutanoate + NADP+ <=> 3-Hydroxy-3-methyl-2-oxobutanoic acid + NADPH + H+ (R04440, EC 1.1.1.86). Catalysed by ketol-acid reductoisomerase: ilvC.
Alternative to steps 2-3: (S)-2-Acetolactate => (R)-2,3-Dihydroxy-3-methylbutanoate. (R)-2,3-Dihydroxy-3-methylbutanoate + NADP+ <=> (S)-2-Acetolactate + NADPH + H+ (R04439, EC 1.1.1.86). Catalysed by ketol-acid reductoisomerase: ilvC.
Step 4: (R)-2,3-Dihydroxy-3-methylbutanoate => 3-Methyl-2-oxobutanoic acid. (R)-2,3-Dihydroxy-3-methylbutanoate <=> 3-Methyl-2-oxobutanoic acid + H2O (R04441, EC 4.2.1.9). Catalysed by dihydroxy-acid dehydratase: ilvD (Ngar_c17640).
Step 5: 3-Methyl-2-oxobutanoic acid <=> L-Valine. L-Valine + 2-Oxoglutarate <=> 3-Methyl-2-oxobutanoic acid + L-Glutamate (R01214, EC 2.6.1.42). Catalysed by branched-chain amino acid aminotransferase: ilvE1 (Ngar_c21070), ilvE2 (Ngar_c33860).
Step 6: New starting compound: 2-Oxobutanoate => (S)-2-Aceto-2-hydroxybutanoate. Pyruvate + 2-Oxobutanoate <=> (S)-2-Aceto-2-hydroxybutanoate + CO2 (R08648, EC 2.2.1.6). Catalysed by acetolactate synthase I/II/III large subunit: ilvB; acetolactate synthase I/III small subunit: ilvH.
Step 7: (S)-2-Aceto-2-hydroxybutanoate <=> (R)-3-Hydroxy-3-methyl-2-oxopentanoate (R05069, EC 1.1.1.86). Catalysed by ketol-acid reductoisomerase: ilvC.
Step 8: (R)-3-Hydroxy-3-methyl-2-oxopentanoate => (R)-2,3-Dihydroxy-3-methylpentanoate. (R)-2,3-Dihydroxy-3-methylpentanoate + NADP+ <=> (R)-3-Hydroxy-3-methyl-2-oxopentanoate + NADPH + H+ (R05068, EC 1.1.1.86). Catalysed by ketol-acid reductoisomerase: ilvC.
Step 9: (R)-2,3-Dihydroxy-3-methylpentanoate => (S)-3-Methyl-2-oxopentanoic acid. (R)-2,3-Dihydroxy-3-methylpentanoate <=> (S)-3-Methyl-2-oxopentanoic acid + H2O (R05070, EC 4.2.1.9). Catalysed by dihydroxy-acid dehydratase: ilvD.
Step 10: (S)-3-Methyl-2-oxopentanoic acid <=> L-Isoleucine. L-Isoleucine + 2-Oxoglutarate <=> (S)-3-Methyl-2-oxopentanoic acid + L-Glutamate (R02199, EC 2.6.1.42). Catalysed by branched-chain amino acid aminotransferase: ilvE1, ilvE2.

## Reaction sequence 2
Step 1: L-Aspartate => 4-Phospho-L-aspartate. ATP + L-Aspartate <=> ADP + 4-Phospho-L-aspartate (R00480, EC 2.7.2.4). Catalysed by aspartate kinase: thrA (Ngar_c25250), Ngar_c33870.
Step 2: 4-Phospho-L-aspartate => L-Aspartate 4-semialdehyde. L-Aspartate 4-semialdehyde + Orthophosphate + NADP+ <=> 4-Phospho-L-aspartate + NADPH + H+ (R02291, EC 1.2.1.11). Catalysed by aspartate-semialdehyde dehydrogenase: asd (Ngar_c01110).
Step 3: L-Aspartate 4-semialdehyde => L-Homoserine. L-Homoserine + NAD+ <=> L-Aspartate 4-semialdehyde + NADH + H+ (R01773, EC 1.1.1.3). Catalysed by homoserine dehydrogenase: hom (Ngar_c16950). Alternatively: L-Homoserine + NADP+ <=> L-Aspartate 4-semialdehyde + NADPH + H+ (R01775, EC 1.1.1.3). Catalysed by homoserine dehydrogenase: hom.
Step 4: L-Homoserine => O-Phospho-L-homoserine. ATP + L-Homoserine <=> ADP + O-Phospho-L-homoserine (R01771, EC 2.7.1.39). Catalysed by homoserine kinase: thrB (Ngar_c21970).
Step 5: O-Phospho-L-homoserine => L-Threonine. O-Phospho-L-homoserine + H2O <=> L-Threonine + Orthophosphate (R01466, EC 4.2.3.1). Catalysed by threonine synthase: thrC1 (Ngar_c17620), thrC2 (Ngar_c35950).

## Reaction sequence 3
Step 1: L-2-Aminoadipate => LysW-gamma-L-alpha-aminoadipate. L-2-Aminoadipate + alpha-Aminoadipate carrier protein LysW + ATP <=> LysW-gamma-L-alpha-aminoadipate + ADP + Orthophosphate (R09775, EC 6.3.2.43). Catalysed by [lysine-biosynthesis-protein LysW]---L-2-aminoadipate ligase: lysX1 (Ngar_c14560), lysX2 (Ngar_c29970).
Step 2: LysW-gamma-L-alpha-aminoadipate => LysW-gamma-L-alpha-aminoadipyl 6-phosphate. LysW-gamma-L-alpha-aminoadipate + ATP <=> LysW-gamma-L-alpha-aminoadipyl 6-phosphate + ADP (R09776, EC 2.7.2.17). Catalysed by [amino group carrier protein]-L-2-aminoadipate/L-glutamate 6-kinase: argB (Ngar_c29950).
Step 3: LysW-gamma-L-alpha-aminoadipyl 6-phosphate => LysW-gamma-L-alpha-aminoadipate 6-semialdehyde. LysW-gamma-L-alpha-aminoadipyl 6-phosphate + NADPH + H+ <=> LysW-gamma-L-alpha-aminoadipate 6-semialdehyde + NADP+ + Orthophosphate (R09777, EC 1.2.1.103). Catalysed by [amino group carrier protein]-6-phospho-L-2-aminoadipate/5-phospho-L-glutamate reductase: argC (Ngar_c29960).
Step 4: LysW-gamma-L-alpha-aminoadipate 6-semialdehyde => LysW-gamma-L-lysine. LysW-gamma-L-alpha-aminoadipate 6-semialdehyde + L-Glutamate <=> LysW-gamma-L-lysine + 2-Oxoglutarate (R09778, EC 2.6.1.118). Catalysed by [amino-group carrier protein]-gamma-(L-lysyl/L-ornithyl)-L-glutamate aminotransferase: argD2 (Ngar_c29940).
Step 5: LysW-gamma-L-lysine => L-Lysine. LysW-gamma-L-lysine + H2O <=> L-Lysine + alpha-Aminoadipate carrier protein LysW (R09779, EC 3.5.1.130). Catalysed by [amino group carrier protein]-lysine/ornithine hydrolase: lysK (Ngar_c14550).

## Reaction sequence 4
Step 1: Oxaloacetate + Acetyl-CoA => Citrate. Citrate + CoA <=> Acetyl-CoA + H2O + Oxaloacetate (R00351, EC 2.3.3.5). Catalysed by 2-methylcitrate synthase: gltA (Ngar_c03720).
Step 2: Citrate => Isocitrate. Citrate <=> cis-Aconitate + H2O (R01325, EC 4.2.1.3). Catalysed by aconitate hydratase: aco (Ngar_c28500). Then: Isocitrate <=> cis-Aconitate + H2O (R01900, EC 4.2.1.3). Catalysed by aconitate hydratase: aco. Alternatively: Citrate <=> Isocitrate (R01324, EC 4.2.1.3). Catalysed by aconitate hydratase: aco.
Step 3: Isocitrate => 2-Oxoglutarate. Isocitrate + NAD+ <=> 2-Oxoglutarate + CO2 + NADH + H+ (R00709, EC 1.1.1.41). Catalysed by isocitrate dehydrogenase (NAD+): icd (Ngar_c25160).

## Reaction sequence 5
Step 1: Carbamoyl phosphate + L-Ornithine => L-Citrulline. Carbamoyl phosphate + L-Ornithine <=> Orthophosphate + L-Citrulline (R01398, EC 2.1.3.3). Catalysed by ornithine carbamoyltransferase: argF (Ngar_c24350).
Step 2: L-Citrulline + L-Aspartate => N-(L-Arginino)succinate. ATP + L-Citrulline + L-Aspartate <=> AMP + Diphosphate + N-(L-Arginino)succinate (R01954, EC 6.3.4.5). Catalysed by argininosuccinate synthase: argG (Ngar_c29990).
Step 3: N-(L-Arginino)succinate => L-Arginine + Fumarate. N-(L-Arginino)succinate <=> Fumarate + L-Arginine (R01086, EC 4.3.2.1). Catalysed by argininosuccinate lyase: argH (Ngar_c14590).

## Reaction sequence 6 (genes listed for only part of it)
Step 1: 5-Phospho-alpha-D-ribose 1-diphosphate => 1-(5-Phospho-D-ribosyl)-ATP. 1-(5-Phospho-D-ribosyl)-ATP + Diphosphate <=> ATP + 5-Phospho-alpha-D-ribose 1-diphosphate (R01071, EC 2.4.2.17). Catalysed by ATP phosphoribosyltransferase: hisG (Ngar_c30650).
Step 2: 1-(5-Phospho-D-ribosyl)-ATP => Phosphoribosyl-AMP. Reaction R04035. No gene is listed for this step.
Step 3: Phosphoribosyl-AMP => 5-(5-Phospho-D-ribosylaminoformimino)-1-(5-phosphoribosyl)-imidazole-4-carboxamide. Phosphoribosyl-AMP + H2O <=> 5-(5-Phospho-D-ribosylaminoformimino)-1-(5-phosphoribosyl)-imidazole-4-carboxamide (R04037, EC 3.5.4.19). Catalysed by phosphoribosyl-AMP cyclohydrolase: hisI (Ngar_c35940).
Step 4: 5-(5-Phospho-D-ribosylaminoformimino)-1-(5-phosphoribosyl)-imidazole-4-carboxamide <=> N-(5'-Phospho-D-1'-ribulosylformimino)-5-amino-1-(5''-phospho-D-ribosyl)-4-imidazolecarboxamide (R04640, EC 5.3.1.16). Catalysed by phosphoribosylformimino-5-aminoimidazole carboxamide ribotide isomerase: hisA (Ngar_c30720).
Step 5: N-(5'-Phospho-D-1'-ribulosylformimino)-5-amino-1-(5''-phospho-D-ribosyl)-4-imidazolecarboxamide => D-erythro-1-(Imidazol-4-yl)glycerol 3-phosphate. N-(5'-Phospho-D-1'-ribulosylformimino)-5-amino-1-(5''-phospho-D-ribosyl)-4-imidazolecarboxamide + L-Glutamine <=> D-erythro-1-(Imidazol-4-yl)glycerol 3-phosphate + 1-(5'-Phosphoribosyl)-5-amino-4-imidazolecarboxamide + L-Glutamate (R04558, EC 4.3.2.10). Catalysed by imidazole glycerol-phosphate synthase subunit HisF: hisF (Ngar_c30730); imidazole glycerol-phosphate synthase subunit HisH: hisH (Ngar_c30710).
Step 6: D-erythro-1-(Imidazol-4-yl)glycerol 3-phosphate => 3-(Imidazol-4-yl)-2-oxopropyl phosphate. D-erythro-1-(Imidazol-4-yl)glycerol 3-phosphate <=> 3-(Imidazol-4-yl)-2-oxopropyl phosphate + H2O (R03457, EC 4.2.1.19). Catalysed by imidazoleglycerol-phosphate dehydratase: hisB (Ngar_c30700).
Step 7: 3-(Imidazol-4-yl)-2-oxopropyl phosphate => L-Histidinol phosphate. L-Histidinol phosphate + 2-Oxoglutarate <=> 3-(Imidazol-4-yl)-2-oxopropyl phosphate + L-Glutamate (R03243, EC 2.6.1.9). Catalysed by histidinol-phosphate aminotransferase: hisC (Ngar_c30670).
Step 8: L-Histidinol phosphate => L-Histidinol. Reaction R03013. No gene is listed for this step.
Step 9: L-Histidinol => L-Histidinal. L-Histidinol + NAD+ <=> L-Histidinal + NADH + H+ (R03012, EC 1.1.1.23). Catalysed by histidinol dehydrogenase: hisD (Ngar_c30660).
Step 10: L-Histidinal => L-Histidine. L-Histidinal + H2O + NAD+ <=> L-Histidine + NADH + H+ (R01163, EC 1.1.1.23). Catalysed by histidinol dehydrogenase: hisD.

## Reaction sequence 7 (genes listed for only part of it)
Step 1: Glycerone phosphate <=> D-Glyceraldehyde 3-phosphate. D-Glyceraldehyde 3-phosphate <=> Glycerone phosphate (R01015, EC 5.3.1.1). Catalysed by triosephosphate isomerase (TIM): tpiA (Ngar_c02940).
Step 2: D-Glyceraldehyde 3-phosphate <=> 3-Phospho-D-glyceroyl phosphate. D-Glyceraldehyde 3-phosphate + Orthophosphate + NAD+ <=> 3-Phospho-D-glyceroyl phosphate + NADH + H+ (R01061, EC 1.2.1.59). Catalysed by glyceraldehyde-3-phosphate dehydrogenase (NAD(P)+) (phosphorylating): gap (Ngar_c16720). Alternatively: D-Glyceraldehyde 3-phosphate + Orthophosphate + NADP+ <=> 3-Phospho-D-glyceroyl phosphate + NADPH + H+ (R01063, EC 1.2.1.59). Catalysed by glyceraldehyde-3-phosphate dehydrogenase (NAD(P)+) (phosphorylating): gap.
Step 3: 3-Phospho-D-glyceroyl phosphate <=> 3-Phospho-D-glycerate. ATP + 3-Phospho-D-glycerate <=> ADP + 3-Phospho-D-glyceroyl phosphate (R01512, EC 2.7.2.3). Catalysed by phosphoglycerate kinase: pgk (Ngar_c18700).
Step 4: 3-Phospho-D-glycerate <=> 2-Phospho-D-glycerate. 2-Phospho-D-glycerate <=> 3-Phospho-D-glycerate (R01518, EC 5.4.2.11, 5.4.2.12). Catalysed by 2,3-bisphosphoglycerate-dependent phosphoglycerate mutase: gpmB (Ngar_c25610); 2,3-bisphosphoglycerate-independent phosphoglycerate mutase: apgM (Ngar_c15320).
Step 5: 2-Phospho-D-glycerate <=> Phosphoenolpyruvate. 2-Phospho-D-glycerate <=> Phosphoenolpyruvate + H2O (R00658, EC 4.2.1.11). Catalysed by enolase 1/2/3: eno (Ngar_c11180).
Step 6: Phosphoenolpyruvate => Pyruvate. Reaction R00200. No gene is listed for this step.

## Reaction sequence 8 (genes listed for only part of it)
Step 1: Phosphoenolpyruvate + D-Erythrose 4-phosphate => 2-Dehydro-3-deoxy-D-arabino-heptonate 7-phosphate. Reaction R01826. No gene is listed for this step.
Step 2: 2-Dehydro-3-deoxy-D-arabino-heptonate 7-phosphate => 3-Dehydroquinate. Reaction R03083. No gene is listed for this step.
Step 3: 3-Dehydroquinate => 3-Dehydroshikimate. 3-Dehydroquinate <=> 3-Dehydroshikimate + H2O (R03084, EC 4.2.1.10). Catalysed by 3-dehydroquinate dehydratase I: aroD (Ngar_c16280).
Step 4: 3-Dehydroshikimate => Shikimate. Shikimate + NADP+ <=> 3-Dehydroshikimate + NADPH + H+ (R02413, EC 1.1.1.25). Catalysed by shikimate dehydrogenase: aroE (Ngar_c16290).
Step 5: Shikimate => Shikimate 3-phosphate. ATP + Shikimate <=> ADP + Shikimate 3-phosphate (R02412, EC 2.7.1.71). Catalysed by shikimate kinase: aroK (Ngar_c16300).
Step 6: Shikimate 3-phosphate => 5-O-(1-Carboxyvinyl)-3-phosphoshikimate. Phosphoenolpyruvate + Shikimate 3-phosphate <=> Orthophosphate + 5-O-(1-Carboxyvinyl)-3-phosphoshikimate (R03460, EC 2.5.1.19). Catalysed by 3-phosphoshikimate 1-carboxyvinyltransferase: aroA (Ngar_c16310).
Step 7: 5-O-(1-Carboxyvinyl)-3-phosphoshikimate => Chorismate. 5-O-(1-Carboxyvinyl)-3-phosphoshikimate <=> Chorismate + Orthophosphate (R01714, EC 4.2.3.5). Catalysed by chorismate synthase: aroC (Ngar_c16320).

## Reaction sequence 9 (genes listed for only part of it)
Step 1: Chorismate => Anthranilate. Chorismate + Ammonia <=> Anthranilate + Pyruvate + H2O (R00985, EC 4.1.3.27). Catalysed by anthranilate synthase component I: trpE (Ngar_c17630); anthranilate synthase component II: trpG (Ngar_c16710). Alternatively: Chorismate + L-Glutamine <=> Anthranilate + Pyruvate + L-Glutamate (R00986, EC 4.1.3.27). Catalysed by anthranilate synthase component I: trpE; anthranilate synthase component II: trpG.
Step 2: Anthranilate => N-(5-Phospho-D-ribosyl)anthranilate. N-(5-Phospho-D-ribosyl)anthranilate + Diphosphate <=> Anthranilate + 5-Phospho-alpha-D-ribose 1-diphosphate (R01073, EC 2.4.2.18). Catalysed by anthranilate phosphoribosyltransferase: trpD (Ngar_c16700).
Step 3: N-(5-Phospho-D-ribosyl)anthranilate => 1-(2-Carboxyphenylamino)-1-deoxy-D-ribulose 5-phosphate. Reaction R03509. No gene is listed for this step.
Step 4: 1-(2-Carboxyphenylamino)-1-deoxy-D-ribulose 5-phosphate => Indoleglycerol phosphate. 1-(2-Carboxyphenylamino)-1-deoxy-D-ribulose 5-phosphate <=> Indoleglycerol phosphate + CO2 + H2O (R03508, EC 4.1.1.48). Catalysed by indole-3-glycerol phosphate synthase: trpC (Ngar_c16620).
Step 5: Indoleglycerol phosphate => L-Tryptophan. L-Serine + Indoleglycerol phosphate <=> L-Tryptophan + D-Glyceraldehyde 3-phosphate + H2O (R02722, EC 4.2.1.20). Catalysed by tryptophan synthase alpha chain: trpA (Ngar_c16640); tryptophan synthase beta chain: trpB (Ngar_c16630).

## Reaction sequence 10 (genes listed for only part of it)
Step 1: D-Fructose 6-phosphate + D-Glyceraldehyde 3-phosphate <=> D-Erythrose 4-phosphate + D-Xylulose 5-phosphate (R01067, EC 2.2.1.1). Catalysed by transketolase: tktA (Ngar_c34770), tktB (Ngar_c34780).
Step 2: D-Erythrose 4-phosphate + D-Fructose 6-phosphate <=> Sedoheptulose 7-phosphate + D-Glyceraldehyde 3-phosphate. Sedoheptulose 7-phosphate + D-Glyceraldehyde 3-phosphate <=> D-Erythrose 4-phosphate + D-Fructose 6-phosphate (R08575, EC 2.2.1.2). Catalysed by transaldolase: tal (Ngar_c34790).
Step 3: Sedoheptulose 7-phosphate + D-Glyceraldehyde 3-phosphate <=> D-Ribose 5-phosphate + D-Xylulose 5-phosphate (R01641, EC 2.2.1.1). Catalysed by transketolase: tktA, tktB.
Step 4: D-Xylulose 5-phosphate <=> D-Ribulose 5-phosphate. Reaction R01529. No gene is listed for this step.
Step 5: D-Ribulose 5-phosphate <=> D-Ribose 5-phosphate. D-Ribose 5-phosphate <=> D-Ribulose 5-phosphate (R01056, EC 5.3.1.6). Catalysed by ribose 5-phosphate isomerase A: rpiA1 (Ngar_c06350), rpiA2 (Ngar_c13740).

## Reaction sequence 11 (genes listed for only part of it)
Step 1: L-Glutamate => LysW-L-glutamate. Reaction R10929. No gene is listed for this step.
Step 2: LysW-L-glutamate => LysW-L-glutamyl 5-phosphate. LysW-L-glutamate + ATP <=> LysW-L-glutamyl 5-phosphate + ADP (R10930, EC 2.7.2.19). Catalysed by [amino group carrier protein]-L-2-aminoadipate/L-glutamate 6-kinase: argB.
Step 3: LysW-L-glutamyl 5-phosphate => LysW-L-glutamate 5-semialdehyde. LysW-L-glutamyl 5-phosphate + NADPH + H+ <=> LysW-L-glutamate 5-semialdehyde + NADP+ + Orthophosphate (R10931, EC 1.2.1.106). Catalysed by [amino group carrier protein]-6-phospho-L-2-aminoadipate/5-phospho-L-glutamate reductase: argC.
Step 4: LysW-L-glutamate 5-semialdehyde => LysW-L-ornithine. LysW-L-glutamate 5-semialdehyde + L-Glutamate <=> LysW-L-ornithine + 2-Oxoglutarate (R10932, EC 2.6.1.-). Catalysed by [amino-group carrier protein]-gamma-(L-lysyl/L-ornithyl)-L-glutamate aminotransferase: argD2.
Step 5: LysW-L-ornithine => L-Ornithine. LysW-L-ornithine + H2O <=> L-Ornithine + alpha-Aminoadipate carrier protein LysW (R10933, EC 3.5.1.132). Catalysed by [amino group carrier protein]-lysine/ornithine hydrolase: lysK.

## Reaction sequence 12 (genes listed for only part of it)
Step 1: Pyruvate => (R)-2-Methylmalate. Reaction R07399. No gene is listed for this step.
Step 2: (R)-2-Methylmalate => 2-Methylmaleate. (R)-2-Methylmalate <=> 2-Methylmaleate + H2O (R03896, EC 4.2.1.35). Catalysed by 3-isopropylmalate/(R)-2-methylmalate dehydratase large subunit: leuC1 (Ngar_c14750), leuC2 (Ngar_c24550); 3-isopropylmalate/(R)-2-methylmalate dehydratase small subunit: leuD1 (Ngar_c14760), leuD2 (Ngar_c24540).
Step 3: 2-Methylmaleate => D-erythro-3-Methylmalate. 2-Methylmaleate + H2O <=> D-erythro-3-Methylmalate (R03898, EC 4.2.1.35). Catalysed by 3-isopropylmalate/(R)-2-methylmalate dehydratase large subunit: leuC1, leuC2; 3-isopropylmalate/(R)-2-methylmalate dehydratase small subunit: leuD1, leuD2.
Step 4: D-erythro-3-Methylmalate => 2-Oxobutanoate. 2-Oxobutanoate + CO2 + NADH + H+ <=> D-erythro-3-Methylmalate + NAD+ (R00994, EC 1.1.1.85). Catalysed by 3-isopropylmalate dehydrogenase: leuB (Ngar_c22430).

## Reaction sequence 13 (genes listed for only part of it)
Step 1: 3-Phospho-D-glycerate <=> 3-Phosphonooxypyruvate. 3-Phospho-D-glycerate + NAD+ <=> 3-Phosphonooxypyruvate + NADH + H+ (R01513, EC 1.1.1.95). Catalysed by D-3-phosphoglycerate dehydrogenase / 2-oxoglutarate reductase: serA (Ngar_c26760).
Step 2: 3-Phosphonooxypyruvate <=> O-Phospho-L-serine. Reaction R04173. No gene is listed for this step.
Step 3: O-Phospho-L-serine => L-Serine. O-Phospho-L-serine + H2O <=> L-Serine + Orthophosphate (R00582, EC 3.1.3.3). Catalysed by phosphoserine phosphatase: serB (Ngar_c21830), Ngar_c27200.

## Further reactions
meso-2,6-Diaminoheptanedioate => L-Lysine. meso-2,6-Diaminoheptanedioate <=> L-Lysine + CO2 (R00451, EC 4.1.1.20). Catalysed by diaminopimelate decarboxylase: lysA (Ngar_c30800).
L-Homocysteine => L-Methionine. 5-Methyltetrahydrofolate + L-Homocysteine <=> Tetrahydrofolate + L-Methionine (R00946, EC 2.1.1.13). Catalysed by 5-methyltetrahydrofolate--homocysteine methyltransferase: metH1 (Ngar_c04920), metH2 (Ngar_c04950).
L-Threonine => 2-Oxobutanoate. L-Threonine <=> 2-Oxobutanoate + Ammonia (R00996, EC 4.3.1.19). Catalysed by threonine dehydratase: ilvA (Ngar_c24060).
L-Methionine => S-Adenosyl-L-methionine. Orthophosphate + Diphosphate + S-Adenosyl-L-methionine <=> ATP + L-Methionine + H2O (R00177, EC 2.5.1.6). Catalysed by S-adenosylmethionine synthetase: metK (Ngar_c18090).
D-Fructose 1,6-bisphosphate <=> D-Glyceraldehyde 3-phosphate. D-Fructose 1,6-bisphosphate <=> Glycerone phosphate + D-Glyceraldehyde 3-phosphate (R01068, EC 4.1.2.13). Catalysed by fructose 1,6-bisphosphate aldolase/phosphatase: fbp (Ngar_c02930); fructose-bisphosphate aldolase / 2-amino-3,7-dideoxy-D-threo-hept-6-ulosonate synthase: aroGFH (Ngar_c16210).
Prephenate => Phenylpyruvate. Prephenate <=> Phenylpyruvate + H2O + CO2 (R01373, EC 4.2.1.51). Catalysed by prephenate dehydratase: pheA (Ngar_c30830).
Phenylpyruvate => L-Phenylalanine. L-Phenylalanine + 2-Oxoglutarate <=> Phenylpyruvate + L-Glutamate (R00694, EC 2.6.1.1, 2.6.1.9). Catalysed by aspartate aminotransferase: aspC (Ngar_c16330); histidinol-phosphate aminotransferase: hisC.
Prephenate => 3-(4-Hydroxyphenyl)pyruvate. Prephenate + NAD+ <=> 3-(4-Hydroxyphenyl)pyruvate + CO2 + NADH + H+ (R01728, EC 1.3.1.12). Catalysed by prephenate dehydrogenase: Ngar_c16340.
3-(4-Hydroxyphenyl)pyruvate => L-Tyrosine. L-Tyrosine + 2-Oxoglutarate <=> 3-(4-Hydroxyphenyl)pyruvate + L-Glutamate (R00734, EC 2.6.1.1, 2.6.1.9). Catalysed by aspartate aminotransferase: aspC; histidinol-phosphate aminotransferase: hisC.
L-Arogenate => L-Phenylalanine. L-Arogenate <=> L-Phenylalanine + H2O + CO2 (R00691, EC 4.2.1.51). Catalysed by prephenate dehydratase: pheA.
O-Acetyl-L-serine + Hydrogen sulfide => L-Cysteine. O-Acetyl-L-serine + Hydrogen sulfide <=> L-Cysteine + Acetate (R00897, EC 2.5.1.47). Catalysed by cysteine synthase: cysM1 (Ngar_c01510).
D-Ribose 5-phosphate => 5-Phospho-alpha-D-ribose 1-diphosphate. ATP + D-Ribose 5-phosphate <=> AMP + 5-Phospho-alpha-D-ribose 1-diphosphate (R01049, EC 2.7.6.1). Catalysed by ribose-phosphate pyrophosphokinase: prs (Ngar_c23310).
3-Methyl-2-oxobutanoic acid => alpha-Isopropylmalate. alpha-Isopropylmalate + CoA <=> Acetyl-CoA + 3-Methyl-2-oxobutanoic acid + H2O (R01213, EC 2.3.3.13). Catalysed by 2-isopropylmalate synthase: leuA (Ngar_c22420).
alpha-Isopropylmalate => (2R,3S)-3-Isopropylmalate. (2R,3S)-3-Isopropylmalate <=> alpha-Isopropylmalate (R10170, EC 4.2.1.33). Catalysed by 3-isopropylmalate/(R)-2-methylmalate dehydratase large subunit: leuC1, leuC2; 3-isopropylmalate/(R)-2-methylmalate dehydratase small subunit: leuD1, leuD2.
(2R,3S)-3-Isopropylmalate => 4-Methyl-2-oxopentanoate. (2R,3S)-3-Isopropylmalate + NAD+ <=> 4-Methyl-2-oxopentanoate + CO2 + NADH + H+ (R10052, EC 1.1.1.85). Catalysed by 3-isopropylmalate dehydrogenase: leuB.
L-Aspartate <=> Oxaloacetate. L-Aspartate + 2-Oxoglutarate <=> Oxaloacetate + L-Glutamate (R00355, EC 2.6.1.1). Catalysed by aspartate aminotransferase: aspC.
L-Aspartate => L-Asparagine. ATP + L-Aspartate + L-Glutamine + H2O <=> AMP + Diphosphate + L-Asparagine + L-Glutamate (R00578, EC 6.3.5.4). Catalysed by asparagine synthase (glutamine-hydrolysing): asnB1 (Ngar_c05880), Ngar_c25050, Ngar_c29380.
L-Glutamate => L-Glutamine. ATP + L-Glutamate + Ammonia <=> ADP + Orthophosphate + L-Glutamine (R00253, EC 6.3.1.2). Catalysed by glutamine synthetase: glnA1 (Ngar_c13430), glnA2 (Ngar_c35220).
Glycine <=> L-Serine. 5,10-Methylenetetrahydrofolate + Glycine + H2O <=> Tetrahydrofolate + L-Serine (R00945, EC 2.1.2.1). Catalysed by glycine hydroxymethyltransferase: glyA (Ngar_c32790).
L-Serine => Pyruvate. L-Serine <=> Pyruvate + Ammonia (R00220, EC 4.3.1.19). Catalysed by threonine dehydratase: ilvA.
O-Phospho-L-serine => L-Cysteine. O-Phospho-L-serine + Hydrogen sulfide <=> L-Cysteine + Orthophosphate (R07274, EC 2.5.1.47). Catalysed by cysteine synthase: cysM1.
O-Acetyl-L-serine => S-Sulfo-L-cysteine. O-Acetyl-L-serine + Thiosulfate <=> S-Sulfo-L-cysteine + Acetate (R03132, EC 2.5.1.144). Catalysed by S-sulfo-L-cysteine synthase (O-acetyl-L-serine-dependent): cysM2 (Ngar_c21750).
L-Histidinol => L-Histidine. L-Histidinol + 2 NAD+ + H2O <=> L-Histidine + 2 NADH + 2 H+ (R01158, EC 1.1.1.23). Catalysed by histidinol dehydrogenase: hisD.
L-Leucine <=> 4-Methyl-2-oxopentanoate. L-Leucine + 2-Oxoglutarate <=> 4-Methyl-2-oxopentanoate + L-Glutamate (R01090, EC 2.6.1.42). Catalysed by branched-chain amino acid aminotransferase: ilvE1, ilvE2.

This pathway is Biosynthesis of amino acids - Candidatus Nitrososphaera gargensis.
KEGG pathway nga01230
Class: Pathway map

This map presents a modular architecture of the biosynthesis pathways of twenty amino acids, which may be viewed as consisting of the core part and its extensions. The core part is the KEGG module for conversion of three-carbon compounds from glyceraldehyde-3P to pyruvate, together with the pathways around serine and glycine. This KEGG module is the most conserved one in the KEGG MODULE database and is found in almost all the completely sequenced genomes. The extensions are the pathways containing the reaction modules RM001, RM033, RM032, and RM002 for biosynthesis of branched-chain amino acids (left) and basic amino acids (bottom), and the pathways for biosynthesis of histidine and aromatic amino acids (top right). It is interesting to note that the so-called essential amino acids that cannot be synthesized in human and other organisms generally appear in these extensions. Furthermore, the bottom extension of basic amino acids appears to be most divergent containing multiple pathways for lysine biosynthesis and multiple gene sets for arginine biosynthesis.

## Modules complete in this genome
Valine/isoleucine biosynthesis, pyruvate => valine / 2-oxobutanoate => isoleucine (M00019)
Lysine biosynthesis, mediated by LysW, 2-aminoadipate => lysine (M00031)
Citrate cycle, first carbon oxidation, oxaloacetate => 2-oxoglutarate (M00010)
PRPP biosynthesis, ribose-5P => PRPP (M00005)
Threonine biosynthesis, aspartate => homoserine => threonine (M00018)
Isoleucine biosynthesis, threonine => 2-oxobutanoate => isoleucine (M00570)
Leucine biosynthesis, 2-oxoisovalerate => 2-oxoisocaproate (M00432)
Arginine biosynthesis, ornithine => arginine (M00844)
